Glutathione metabolism in Limosilactobacillus fermentum
Subsystem of Lactobacillus fermentum strain DSM 20055 (Tjmoutinho/Lactobacillus), a genome-scale metabolic model of Limosilactobacillus fermentum. It holds 3 reactions and 8 genes.
The model file names no subsystems; reactions are grouped by the subsystem or pathway that their identifiers have in BiGG, VMH, KEGG or MetaCyc, so a group may be only a fragment of its pathway.

1. L-cysteinylglycine dipeptidase (rxn00650_c), EC 3.4.11.1, 3.4.11.2, 3.4.11.23
   H2O + Cys-Gly ⇌ Glycine + L-Cysteine  (cytosol)
   Genes: 1613__SBML_DOT(SBML_DOT__peg_._149 or 1613__SBML_DOT(SBML_DOT__peg_._381

2. L-Glutamate:L-cysteine gamma-ligase (ADP-forming) (rxn00646_c), EC 6.3.2.2
   ATP + L-Glutamate + L-Cysteine → ADP + Phosphate + H+ + gamma-Glutamylcysteine  (cytosol)
   Genes: 1613__SBML_DOT(SBML_DOT__peg_._1112 or 1613__SBML_DOT(SBML_DOT__peg_._1154 or 1613__SBML_DOT(SBML_DOT__peg_._1159 or 1613__SBML_DOT(SBML_DOT__peg_._140

3. Thiosulfate:thiol sulfurtransferase (rxn06060_c), EC 2.8.1.3
   2 GSH + H2S2O3 ⇌ H+ + Sulfite + Oxidized glutathione + H2S  (cytosol)
   Genes: 1613__SBML_DOT(SBML_DOT__peg_._1042

Genes: 1613__SBML_DOT, SBML_DOT__peg_._1112, SBML_DOT__peg_._1154, SBML_DOT__peg_._1159, SBML_DOT__peg_._140, SBML_DOT__peg_._149, SBML_DOT__peg_._381, SBML_DOT__peg_._1042